Lactobacillus koreensis strain 26-25 (Tjmoutinho/Lactobacillus): Pyrimidine metabolism
Organism: Levilactobacillus koreensis
46 reactions and 33 genes.
The model file names no subsystems; reactions are grouped by the subsystem or pathway that their identifiers have in BiGG, VMH, KEGG or MetaCyc, so a group may be only a fragment of its pathway.

1. ATP:CMP phosphotransferase (rxn00364_c), EC 2.7.4.14, 2.7.4.25
   ATP + CMP + H+ <=> ADP + CDP  (cytosol)
   Genes: 637971_._3_._peg_._2574

2. 2'-Deoxycytidine diphosphate:oxidized-thioredoxin 2'-oxidoreductase (rxn06076_c), EC 1.17.4.1
   CDP + trdrd => H2O + dCDP + trdox  (cytosol)
   Genes: 637971_._3_._peg_._1295 and 637971_._3_._peg_._360 and 637971_._3_._peg_._362

3. ATP:dCDP phosphotransferase (rxn01673_c), EC 2.7.4.6
   ATP + dCDP <=> ADP + dCTP  (cytosol)
   Genes: 637971_._3_._peg_._2448

4. dCTP aminohydrolase (dUMP-forming) (rxn05059_c), EC 3.5.4.30
   2 H2O + dCTP <=> PPi + NH3 + H+ + dUMP  (cytosol)
   Genes: 637971_._3_._peg_._1522

5. ATP:deoxyuridine 5'-phosphotransferase (rxn01518_c), EC 2.7.1.21
   ATP + Deoxyuridine <=> ADP + H+ + dUMP  (cytosol)
   Genes: 637971_._3_._peg_._189

6. ATP:dUMP phosphotransferase (rxn01517_c), EC 2.7.4.4, 2.7.4.9
   ATP + H+ + dUMP <=> ADP + dUDP  (cytosol)
   Genes: 637971_._3_._peg_._2788

7. ATP:dUDP phosphotransferase (rxn01678_c), EC 2.7.4.6
   ATP + dUDP <=> ADP + dUTP  (cytosol)
   Genes: 637971_._3_._peg_._2448

8. dUTP nucleotidohydrolase (rxn01519_c), EC 3.6.1.19, 3.6.1.23
   H2O + dUTP => PPi + 2 H+ + dUMP  (cytosol)
   Genes: 637971_._3_._peg_._383 or 637971_._3_._peg_._635

9. 2'-Deoxyuridine 5'-monophosphate phosphohydrolase (rxn01521_c), EC 3.1.3.5
   H2O + dUMP => Phosphate + Deoxyuridine  (cytosol)
   Genes: 637971_._3_._peg_._1481 or 637971_._3_._peg_._621

10. deoxyuridine:orthophosphate 2-deoxy-D-ribosyltransferase (rxn01799_c), EC 2.4.2.1, 2.4.2.23, 2.4.2.3
   Phosphate + Deoxyuridine <=> Uracil + deoxyribose-1-phosphate  (cytosol)
   Genes: 637971_._3_._peg_._2214 or 637971_._3_._peg_._2216

11. uracil hydro-lyase (adding D-ribose 5-phosphate;pseudouridine-5'-phosphate-forming) (rxn00776_c), EC 3.2.-.-, 4.2.1.70
   Uracil + ribose-5-phosphate => H2O + Pseudouridine 5'-phosphate  (cytosol)
   Genes: 637971_._3_._peg_._2569 and 637971_._3_._peg_._2663

12. UMP:diphosphate phospho-alpha-D-ribosyltransferase (rxn00711_c), EC 2.4.2.9
   Uracil + PRPP => PPi + H+ + UMP  (cytosol)
   Genes: 637971_._3_._peg_._183 and 637971_._3_._peg_._2662

13. Uridine 5'-monophosphate phosphohydrolase (rxn00708_c), EC 3.1.3.5
   H2O + UMP => Phosphate + Uridine  (cytosol)
   Genes: 637971_._3_._peg_._1481 or 637971_._3_._peg_._621

14. Uridine:phosphate alpha-D-ribosyltransferase (rxn01366_c), EC 2.4.2.2, 2.4.2.3
   Phosphate + Uridine <=> Uracil + Ribose 1-phosphate  (cytosol)
   Genes: 637971_._3_._peg_._2216

15. Cytidine:orthophosphate alpha-D-ribosyltransferase (rxn01648_c), EC 2.4.2.2
   Phosphate + Cytidine <=> Cytosine + Ribose 1-phosphate  (cytosol)
   Genes: 637971_._3_._peg_._2216

16. Cytosine aminohydrolase (rxn00717_c), EC 3.5.4.1
   H2O + H+ + Cytosine => NH3 + Uracil  (cytosol)
   Genes: 637971_._3_._peg_._1782

17. GTP:uridine 5'-phosphotransferase (rxn00713_c), EC 2.7.1.48
   GTP + Uridine <=> GDP + H+ + UMP  (cytosol)
   Genes: 637971_._3_._peg_._2831

18. ATP:UMP phosphotransferase (rxn00119_c), EC 2.7.4.14, 2.7.4.22, 2.7.4.4
   ATP + H+ + UMP <=> ADP + UDP  (cytosol)
   Genes: 637971_._3_._peg_._2091 or 637971_._3_._peg_._2788

19. ATP:uridine 5'-phosphotransferase (rxn00709_c), EC 2.7.1.48
   ATP + Uridine <=> ADP + H+ + UMP  (cytosol)
   Genes: 637971_._3_._peg_._2831

20. ITP:uridine 5'-phosphotransferase (rxn00715_c), EC 2.7.1.48
   ITP + Uridine <=> H+ + IDP + UMP  (cytosol)
   Genes: 637971_._3_._peg_._2831

21. ITP:cytidine 5'-phosphotransferase (rxn00707_c), EC 2.7.1.48
   ITP + Cytidine <=> CMP + H+ + IDP  (cytosol)
   Genes: 637971_._3_._peg_._2574

22. 5,10-Methylenetetrahydrofolate:dUMP C-methyltransferase (rxn01520_c), EC 2.1.1.45
   5-10-Methylenetetrahydrofolate + dUMP => dTMP + Dihydrofolate  (cytosol)
   Genes: 637971_._3_._peg_._2582

23. Thymidylate 5'-phosphohydrolase (rxn01145_c), EC 3.1.3.35, 3.1.3.5
   H2O + dTMP => Phosphate + Thymidine  (cytosol)
   Genes: 637971_._3_._peg_._1481 or 637971_._3_._peg_._621

24. ATP:thymidine 5'-phosphotransferase (rxn01143_c), EC 2.7.1.21
   ATP + Thymidine <=> ADP + H+ + dTMP  (cytosol)
   Genes: 637971_._3_._peg_._189

25. ATP:dTMP phosphotransferase (rxn01513_c), EC 2.7.4.12, 2.7.4.13, 2.7.4.9
   ATP + H+ + dTMP <=> ADP + dTDP  (cytosol)
   Genes: 637971_._3_._peg_._352

26. ATP:dTDP phosphotransferase (rxn01512_c), EC 2.7.4.6
   ATP + dTDP <=> ADP + TTP  (cytosol)
   Genes: 637971_._3_._peg_._2448

27. ATP:dCMP phosphotransferase (rxn01219_c), EC 2.7.4.14, 2.7.4.25
   ATP + H+ + dCMP <=> ADP + dCDP  (cytosol)
   Genes: 637971_._3_._peg_._2574

28. NADPH:oxidized-thioredoxin oxidoreductase (rxn05289_c), EC 1.6.4.5, 1.8.1.9
   NADPH + H+ + trdox <=> NADP + trdrd  (cytosol)
   Genes: 637971_._3_._peg_._1899 or 637971_._3_._peg_._303

29. 2'-Deoxyuridine 5'-diphosphate:oxidized-thioredoxin 2'-oxidoreductase (rxn06075_c), EC 1.17.4.1
   UDP + trdrd => H2O + dUDP + trdox  (cytosol)
   Genes: 637971_._3_._peg_._1295 and 637971_._3_._peg_._360 and 637971_._3_._peg_._362

30. ATP:CDP phosphotransferase (rxn00409_c), EC 2.7.4.6
   ATP + CDP <=> ADP + CTP  (cytosol)
   Genes: 637971_._3_._peg_._2448

31. UTP:ammonia ligase(ADP-forming) (rxn00410_c), EC 6.3.4.2
   ATP + NH3 + UTP <=> ADP + Phosphate + CTP + 2 H+  (cytosol)
   Genes: 637971_._3_._peg_._471

32. 2'-Deoxycytidine 5'-monophosphate phosphohydrolase (rxn01218_c), EC 3.1.3.-, 3.1.3.5
   H2O + dCMP => Phosphate + Deoxycytidine  (cytosol)
   Genes: 637971_._3_._peg_._1481 or 637971_._3_._peg_._621

33. Deoxycytidine aminohydrolase (rxn01800_c), EC 3.5.4.14, 3.5.4.5
   H2O + H+ + Deoxycytidine => NH3 + Deoxyuridine  (cytosol)
   Genes: 637971_._3_._peg_._1522 or 637971_._3_._peg_._2798

34. dCMP aminohydrolase (rxn01217_c), EC 3.5.4.12
   H2O + H+ + dCMP => NH3 + dUMP  (cytosol)
   Genes: 637971_._3_._peg_._2411

35. 2',3'-Cyclic CMP 3'-nucleotidohydrolase (rxn02762_c), EC 3.1.4.16
   H2O + 2',3'-Cyclic CMP => H+ + 3'-CMP  (cytosol)
   Genes: 637971_._3_._peg_._1370 or 637971_._3_._peg_._775

36. Cytidine-5'-monophosphate phosphohydrolase (rxn00363_c), EC 3.1.3.5, 3.1.3.91
   H2O + CMP => Phosphate + Cytidine  (cytosol)
   Genes: 637971_._3_._peg_._1481 or 637971_._3_._peg_._621

37. GTP:cytidine 5'-phosphotransferase (rxn00369_c), EC 2.7.1.-, 2.7.1.48
   GTP + Cytidine <=> GDP + CMP + H+  (cytosol)
   Genes: 637971_._3_._peg_._2831

38. ATP:cytidine 5'-phosphotransferase (rxn00365_c), EC 2.7.1.-, 2.7.1.213, 2.7.1.48
   ATP + Cytidine <=> ADP + CMP + H+  (cytosol)
   Genes: 637971_._3_._peg_._2831

39. UTP:cytidine 5'-phosphotransferase (rxn00368_c), EC 2.7.1.48
   UTP + Cytidine <=> UDP + CMP + H+  (cytosol)
   Genes: 637971_._3_._peg_._2831

40. Cytidine aminohydrolase (rxn01368_c), EC 3.5.4.5
   H2O + H+ + Cytidine => NH3 + Uridine  (cytosol)
   Genes: 637971_._3_._peg_._1522 or 637971_._3_._peg_._2798

41. 2',3'-Cyclic UMP 3'-nucleotidohydrolase (rxn02522_c), EC 3.1.4.16
   H2O + 2',3'-Cyclic UMP => H+ + 3'-UMP  (cytosol)
   Genes: 637971_._3_._peg_._1370 or 637971_._3_._peg_._775

42. 5-Methylcytosine aminohydrolase (rxn01025_c), EC 3.5.4.1
   H2O + H+ + 5-Methylcytosine => NH3 + Thymine  (cytosol)
   Genes: 637971_._3_._peg_._1782

43. P1,P4-bis(5'-uridyl)-tetraphosphate uridylohydrolase (rxn00714_c), EC 3.6.1.17
   H2O + UppppU => UTP + H+ + UMP  (cytosol)
   Genes: 637971_._3_._peg_._2695

44. UTP:L-glutamine amido-ligase (ADP-forming) (rxn00412_c), EC 6.3.4.2
   H2O + ATP + L-Glutamine + UTP => ADP + Phosphate + L-Glutamate + CTP + 2 H+  (cytosol)
   Genes: 637971_._3_._peg_._471

45. ATP:UDP phosphotransferase (rxn00117_c), EC 2.7.4.6
   ATP + UDP <=> ADP + UTP  (cytosol)
   Genes: 637971_._3_._peg_._2448

46. hydrogen-carbonate:L-glutamine amido-ligase (ADP-forming, carbamate-phosphorylating) (rxn00414_c), EC 6.3.5.5
   H2O + 2 ATP + L-Glutamine + H2CO3 => 2 ADP + Phosphate + L-Glutamate + 2 H+ + Carbamoylphosphate  (cytosol)
   Genes: 637971_._3_._peg_._2660 and 637971_._3_._peg_._2661

Genes: 637971_._3_._peg_._2574, 637971_._3_._peg_._2448, 637971_._3_._peg_._1481, 637971_._3_._peg_._621, 637971_._3_._peg_._1782, 637971_._3_._peg_._2411, 637971_._3_._peg_._2831, 637971_._3_._peg_._1370, 637971_._3_._peg_._775, 637971_._3_._peg_._189, 637971_._3_._peg_._2569, 637971_._3_._peg_._2663, 637971_._3_._peg_._183, 637971_._3_._peg_._2662, 637971_._3_._peg_._471, 637971_._3_._peg_._2695, 637971_._3_._peg_._2660, 637971_._3_._peg_._2661, 637971_._3_._peg_._1522, 637971_._3_._peg_._2216, 637971_._3_._peg_._2788, 637971_._3_._peg_._2798, 637971_._3_._peg_._1295, 637971_._3_._peg_._360, 637971_._3_._peg_._362, 637971_._3_._peg_._2091, 637971_._3_._peg_._2214, 637971_._3_._peg_._383, 637971_._3_._peg_._635, 637971_._3_._peg_._352, 637971_._3_._peg_._1899, 637971_._3_._peg_._303, 637971_._3_._peg_._2582